SRR9220123.asm1 (Gibbons-Lab/2021_microbiome_course_data): Threonine and Lysine Metabolism
Organism: an organism or community that the file does not name
18 reactions and 30 genes.
The model file names no subsystems; reactions are grouped by the subsystem or pathway that their identifiers have in BiGG, VMH, KEGG or MetaCyc, so a group may be only a fragment of its pathway.

reaction | equation | compartment | EC | gene rule | PMID
APPLDHr: Aminopropanol dehydrogenase reversible | Aminoacetone + H+ + NADH <=> 1-Aminopropan-2-ol + NAD+ | cytosol | 1.1.1.75, 2.3.1.37 | k141_0_94 | -
ASPK: Aspartate kinase | L-Aspartate + ATP <=> 4-Phospho-L-aspartate + ADP | cytosol | 2.7.2.4 | k141_0_89 or k141_167_68 or k141_207_103 | -
ASAD: Aspartate-semialdehyde dehydrogenase | L-Aspartate 4-semialdehyde + NADP+ + Phosphate <=> 4-Phospho-L-aspartate + H+ + NADPH | cytosol | 1.2.1.11 | k141_195_57 or k141_228_49 | -
ATHRDHr: L-allo-threonine dehydrogenase | L-Allo-threonine + NADP+ <=> L-2-Amino-3-oxobutanoate + H+ + NADPH | cytosol | 1.1.1.381 | k141_17_22 | -
HSDy: Homoserine dehydrogenase (NADPH) | L-Homoserine + NADP+ <=> L-Aspartate 4-semialdehyde + H+ + NADPH | cytosol | 1.1.1.3 | k141_0_89 or k141_167_68 | -
DHDPS: Dihydrodipicolinate synthase | L-Aspartate 4-semialdehyde + Pyruvate => 2,3-Dihydrodipicolinate + 2 H2O + H+ | cytosol | - | k141_22_35 | -
DHDPRy: Dihydrodipicolinate reductase (NADPH) | 2,3-Dihydrodipicolinate + H+ + NADPH => NADP+ + 2,3,4,5-Tetrahydrodipicolinate | cytosol | 1.3.1.26 | k141_167_97 | -
THDPS: Tetrahydrodipicolinate succinylase | H2O + Succinyl-CoA + 2,3,4,5-Tetrahydrodipicolinate => CoA + N-Succinyl-2-L-amino-6-oxoheptanedioate | cytosol | 2.3.1.117 | k141_167_228 or k141_59_39 | -
SDPTA: Succinyldiaminopimelate transaminase | 2-Oxoglutarate + N-Succinyl-LL-2,6-diaminoheptanedioate <=> L-Glutamate + N-Succinyl-2-L-amino-6-oxoheptanedioate | cytosol | 2.6.1.17 | k141_182_49 or k141_184_45 or k141_195_14 or k141_241_6 or k141_42_90 or k141_47_68 or k141_64_20 | -
HSK: Homoserine kinase | ATP + L-Homoserine => ADP + H+ + O-Phospho-L-homoserine | cytosol | 2.7.1.39 | k141_167_69 | -
THRS: Threonine synthase | H2O + O-Phospho-L-homoserine => Phosphate + L-Threonine | cytosol | 4.2.3.1 | k141_167_70 | -
THRA: Threonine aldolase | L-Threonine => Acetaldehyde + Glycine | cytosol | 4.1.2.48, 4.1.2.5 | k141_197_3 or k141_42_54 | -
PTHRpp: Phospho-L-threonine phosphatase (periplasmic) | H2O + L-Threonine O-3-phosphate => Phosphate + L-Threonine | periplasm | 3.1.3 | k141_207_68 or k141_59_112 | -
SDPDS: Succinyl-diaminopimelate desuccinylase | H2O + N-Succinyl-LL-2,6-diaminoheptanedioate => LL-2,6-Diaminoheptanedioate + Succinate | cytosol | 3.5.1.18 | k141_22_43 or k141_71_9 | -
DAPE: Diaminopimelate epimerase | LL-2,6-Diaminoheptanedioate <=> Meso-2,6-Diaminoheptanedioate | cytosol | 5.1.1.7 | k141_74_42 | -
DAPDC: Diaminopimelate decarboxylase | Meso-2,6-Diaminoheptanedioate + H+ => CO2 + L-Lysine | cytosol | 4.1.1.20 | k141_229_16 | -
LYSDC: Lysine decarboxylase | H+ + L-Lysine => 1,5-Diaminopentane + CO2 | cytosol | 4.1.1.18 | k141_167_249 or k141_207_4 | -
THRA2: L-allo-Threonine Aldolase | L-Allo-threonine => Acetaldehyde + Glycine | cytosol | - | k141_197_3 or k141_42_54 | -